Model_iJN678 (Doeme/ISB18): Terpenoid backbone biosynthesis
Organism: Synechocystis sp. PCC 6803
9 reactions and 7 genes.

- ATP + 4-(cytidine 5'-diphospho)-2-C-methyl-D-erythritol => ADP + H+ + 2-phospho-4-(cytidine 5'-diphospho)-2-C-methyl-D-erythritol in the cytosol. 4-(cytidine 5'-diphospho)-2-C-methyl-D-erythritol kinase (EC 2.7.1.148), encoded by sll0711.
- 2-phospho-4-(cytidine 5'-diphospho)-2-C-methyl-D-erythritol => CMP + 2-C-methyl-D-erythritol 2,4-cyclodiphosphate in the cytosol. 2-C-methyl-D-erythritol 2,4-cyclodiphosphate synthase (EC 4.6.1.12), encoded by slr1542.
- NADPH + 2-C-methyl-D-erythritol 2,4-cyclodiphosphate => H2O + NADP+ + 1-hydroxy-2-methyl-2-(E)-butenyl 4-diphosphate in the cytosol. 2C-methyl-D-erythritol 2,4 cyclodiphosphate dehydratase (EC 1.17.7.1), encoded by slr2136.
- H+ + NADPH + 1-hydroxy-2-methyl-2-(E)-butenyl 4-diphosphate => H2O + NADP+ + Dimethylallyl diphosphate in the cytosol. 1-hydroxy-2-methyl-2-(E)-butenyl 4-diphosphate reductase (dmpp) (EC 1.17.1.2), encoded by slr0348.
- Dimethylallyl diphosphate + Isopentenyl diphosphate => Diphosphate + Geranyl diphosphate in the cytosol. Dimethylallyltranstransferase (EC 2.1.1.148), encoded by slr0739.
- H+ + NADPH + 1-hydroxy-2-methyl-2-(E)-butenyl 4-diphosphate => H2O + NADP+ + Isopentenyl diphosphate in the cytosol. 1-hydroxy-2-methyl-2-(E)-butenyl 4-diphosphate reductase (ipdp) (EC 1.17.1.2), encoded by slr0348.
- Farnesyl diphosphate + 7 Isopentenyl diphosphate => 7 Diphosphate + all trans Decaprenyl diphosphate in the cytosol. Decaprenyl synthase (EC 2.5.1.-), encoded by sll0506.
- Isopentenyl diphosphate + all trans Decaprenyl diphosphate => Diphosphate + Undecaprenyl diphosphate in the cytosol. Undecaprenyl-diphosphate synthase (EC 2.5.1.31), encoded by sll0506.
- 3 H+ + 3 NADPH + Geranylgeranyl diphosphate => 3 NADP+ + Phytyl diphosphate in the cytosol. Geranylgeranyl diphosphate reductase (EC 1.3.1.83), encoded by sll1091.

Genes: sll0711, slr0348, slr2136, slr1542, sll0506, slr0739, sll1091